Carbon fixation in photosynthetic organisms - Bacillus sp. KH172YL63
KEGG pathway back00710
Organism: Bacillus sp. KH172YL63 (Prokaryotes > Bacteria > Bacilli > Bacillus)
Projected from a reference pathway through KEGG orthologs, so not all of it need apply to this organism.
Only part of this genome's gene assignments is listed here.
Class: Metabolism > Energy metabolism

## Reactions
- 3-Phospho-D-glycerate => 3-Phospho-D-glyceroyl phosphate. ATP + 3-Phospho-D-glycerate <=> ADP + 3-Phospho-D-glyceroyl phosphate (R01512, EC 2.7.2.3). Catalysed by phosphoglycerate kinase: pgk (KH172YL63_37340).
- 3-Phospho-D-glyceroyl phosphate => D-Glyceraldehyde 3-phosphate. D-Glyceraldehyde 3-phosphate + Orthophosphate + NAD+ <=> 3-Phospho-D-glyceroyl phosphate + NADH + H+ (R01061, EC 1.2.1.12). Catalysed by glyceraldehyde 3-phosphate dehydrogenase (phosphorylating): gapA (KH172YL63_37350).
- D-Glyceraldehyde 3-phosphate <=> Glycerone phosphate (R01015, EC 5.3.1.1). Catalysed by triosephosphate isomerase (TIM): tpiA (KH172YL63_37330).
- D-Fructose 1,6-bisphosphate => D-Fructose 6-phosphate. D-Fructose 1,6-bisphosphate + H2O <=> D-Fructose 6-phosphate + Orthophosphate (R00762, EC 3.1.3.11). Catalysed by fructose-1,6-bisphosphatase II: fbp (KH172YL63_40830).
